A KEGG organism pathway
Organism: Labrenzia sp. CP4 (Prokaryotes > Bacteria > Alphaproteobacteria > Labrenzia)
Projected from a reference pathway through KEGG orthologs, so not all of it need apply to this organism.
Only part of this genome's gene assignments is listed here.

## Reactions
  Bromoxynil => 3,5-Dibromo-4-hydroxybenzamide. Bromoxynil + H2O <=> 3,5-Dibromo-4-hydroxybenzamide (R07780, EC 4.2.1.84). Catalysed by nitrile hydratase subunit alpha: ACP90_19255; nitrile hydratase subunit beta: ACP90_19260.
  3-Fluorocatechol => 2-Fluoro-cis,cis-muconate. 3-Fluorocatechol + Oxygen <=> 2-Fluoro-cis,cis-muconate (R08114, EC 1.13.11.1). Catalysed by catechol 1,2-dioxygenase: ACP90_03970.
  5-Fluoromuconolactone => 2-Maleylacetate. 5-Fluoromuconolactone + H2O <=> 2-Maleylacetate + Hydrofluoric acid (R08120, EC 3.1.1.45). Catalysed by carboxymethylenebutenolidase: ACP90_22210.
  4-Fluorocatechol => 3-Fluoro-cis,cis-muconate. 4-Fluorocatechol + Oxygen <=> 3-Fluoro-cis,cis-muconate (R08115, EC 1.13.11.1). Catalysed by catechol 1,2-dioxygenase: ACP90_03970.
  4-Fluoromuconolactone => 2-Maleylacetate. 4-Fluoromuconolactone + H2O <=> 2-Maleylacetate + Hydrofluoric acid (R08121, EC 3.1.1.45). Catalysed by carboxymethylenebutenolidase: ACP90_22210.

The pathway described above: Fluorobenzoate degradation - Labrenzia sp. CP4
KEGG pathway lap00364
Class: Metabolism > Xenobiotics biodegradation and metabolism
